EMBL GEMs Flavonifractor plautii YL31: Threonine and Lysine Metabolism
Organism: Flavonifractor plautii YL31
12 reactions and 15 genes.
The model file names no subsystems; reactions are grouped by the subsystem or pathway that their identifiers have in BiGG, VMH, KEGG or MetaCyc, so a group may be only a fragment of its pathway.

1. Aspartate kinase, EC 2.7.2.4
   L-Aspartate + ATP <-> 4-Phospho-L-aspartate + ADP  (cytosol)
   Genes: GXM20_RS12525 [WP_007489118_1]

2. L-allo-threonine dehydrogenase, EC 1.1.1.381
   L-Allo-threonine + Nicotinamide adenine dinucleotide phosphate <-> L-2-Amino-3-oxobutanoate + H+ + Nicotinamide adenine dinucleotide phosphate - reduced  (cytosol)

3. Homoserine dehydrogenase (NADPH), EC 1.1.1.3
   L-Homoserine + Nicotinamide adenine dinucleotide phosphate <-> L-Aspartate 4-semialdehyde + H+ + Nicotinamide adenine dinucleotide phosphate - reduced  (cytosol)
   Genes: WP_065534599.1

4. Dihydrodipicolinate synthase
   L-Aspartate 4-semialdehyde + Pyruvate -> 2,3-Dihydrodipicolinate + H+ + 2 H2O  (cytosol)
   Genes: WP_024724798.1 or WP_065534750.1 or WP_065535387.1

5. Dihydrodipicolinate reductase (NADPH), EC 1.3.1.26
   2,3-Dihydrodipicolinate + H+ + Nicotinamide adenine dinucleotide phosphate - reduced -> Nicotinamide adenine dinucleotide phosphate + 2,3,4,5-Tetrahydrodipicolinate  (cytosol)
   Genes: WP_065534751.1

6. Tetrahydrodipicolinate succinylase, EC 2.3.1.117
   H2O + Succinyl-CoA + 2,3,4,5-Tetrahydrodipicolinate -> Coenzyme A + N-Succinyl-2-L-amino-6-oxoheptanedioate  (cytosol)

7. Succinyldiaminopimelate transaminase, EC 2.6.1.17
   2-Oxoglutarate + N-Succinyl-LL-2,6-diaminoheptanedioate <-> L-Glutamate + N-Succinyl-2-L-amino-6-oxoheptanedioate  (cytosol)
   Genes: WP_065534896.1

8. Succinyl-diaminopimelate desuccinylase, EC 3.5.1.18
   H2O + N-Succinyl-LL-2,6-diaminoheptanedioate -> LL-2,6-Diaminoheptanedioate + Succinate  (cytosol)
   Genes: WP_065535331.1 or WP_065535348.1

9. Diaminopimelate epimerase, EC 5.1.1.7
   LL-2,6-Diaminoheptanedioate <-> Meso-2,6-Diaminoheptanedioate  (cytosol)
   Genes: WP_065535392.1

10. Diaminopimelate decarboxylase, EC 4.1.1.20
   Meso-2,6-Diaminoheptanedioate + H+ -> CO2 + L-Lysine  (cytosol)
   Genes: WP_065535393.1

11. Lysine decarboxylase, EC 4.1.1.18
   H+ + L-Lysine -> 1,5-Diaminopentane + CO2  (cytosol)
   Genes: WP_084462080.1

12. Threonine synthase, EC 4.2.3.1
   H2O + O-Phospho-L-homoserine -> Phosphate + L-Threonine  (cytosol)
   Genes: WP_065533721.1 or WP_065534693.1 or WP_065535358.1

Genes: GXM20_RS12525, WP_065535393.1, WP_065535392.1, WP_065534751.1, WP_024724798.1, WP_065534750.1, WP_065535387.1, WP_065534599.1, WP_084462080.1, WP_065535331.1, WP_065535348.1, WP_065534896.1, WP_065533721.1, WP_065534693.1, WP_065535358.1